A KEGG organism pathway
Organism: Aeromonas hydrophila YL17 (Prokaryotes > Bacteria > other Gammaproteobacteria > Aeromonas)
The steps and any description are KEGG's general ones. This genome's genes are matched to them by orthology.

Reaction sequence 1
(1) Sulfate => Adenylyl sulfate. ATP + Sulfate <=> Diphosphate + Adenylyl sulfate (R00529, EC 2.7.7.4). Catalysed by sulfate adenylyltransferase subunit 1: AI20_01525; sulfate adenylyltransferase subunit 2: AI20_01520.
(2) Adenylyl sulfate => 3'-Phosphoadenylyl sulfate. ATP + Adenylyl sulfate <=> ADP + 3'-Phosphoadenylyl sulfate (R00509, EC 2.7.1.25). Catalysed by adenylylsulfate kinase: AI20_01535.
(3) 3'-Phosphoadenylyl sulfate => Sulfite. Thioredoxin + 3'-Phosphoadenylyl sulfate <=> Thioredoxin disulfide + Sulfite + Adenosine 3',5'-bisphosphate (R02021, EC 1.8.4.8). Catalysed by phosphoadenosine phosphosulfate reductase: AI20_02475.
(4) Sulfite => Hydrogen sulfide. Hydrogen sulfide + 3 NADP+ + 3 H2O <=> Sulfite + 3 NADPH + 3 H+ (R00858, EC 1.8.1.2). Catalysed by sulfite reductase (NADPH) flavoprotein alpha-component: AI20_02485; sulfite reductase (NADPH) hemoprotein beta-component: AI20_02480.

Further reactions
Hydrogen sulfide => Sulfur. Hydrogen sulfide + 2 Ferricytochrome c <=> Sulfur + 2 Ferrocytochrome c + 2 H+ (R09499, EC 1.8.2.3). Catalysed by cytochrome subunit of sulfide dehydrogenase: AI20_05635.
Hydrogen sulfide => L-Cysteine. O-Acetyl-L-serine + Hydrogen sulfide <=> L-Cysteine + Acetate (R00897, EC 2.5.1.47). Catalysed by cysteine synthase: AI20_04205.
Links Tetrathionate and Thiosulfate. Tetrathionate + 2 e- <=> 2 Thiosulfate (R10150). Catalysed by tetrathionate reductase subunit A: AI20_02930; tetrathionate reductase subunit B: AI20_02920; tetrathionate reductase subunit C: AI20_02925.

The pathway described above: Sulfur cycle - Aeromonas hydrophila YL17
KEGG pathway ahd01320
Class: Pathway map

Sulfur is one of the six most common chemical elements CHNOPS that constitute living organisms. This map shows a biogeochemical cycle of sulfur compounds and how different microorganisms are responsible for chemical transformations under different environments including atmospheric, hydrospheric and lithospheric environments. Details of chemical reactions and responsible enzymes are shown in map00920 for Sulfur metabolism. Here chemical transformations are represented by KEGG modules, including sulfur reduction from elemental sulfur to hydrogen sulfide by sulfur-reducing bacteria and archaea, sulfide oxidation from hydrogen sulfide to elemental sulfur by sulfur-oxidizing phototrophs, sulfur oxidataion from thiosulfate to sulfate by sulfur-oxidizing chemotrophs, dissimilatory sulfate reduction by sulfate-reducing bacteria and archaea, and assimilatory sulfate reduction by both prokaryotes and eukaryotes excluding animals.

Modules complete in this genome
Cysteine biosynthesis, serine => cysteine (M00021)
Assimilatory sulfate reduction, sulfate => H2S (M00176)
